# Cardiolipin Biosynthesis CL(18:2(9Z,12Z)/14:0/20:3(11Z,14Z,17Z)/18:1(9Z)) (PW299982)

Organism: Mus musculus
Category: Metabolic
Propagated by homology from PW218435

## Summary
Cardiolipin (CL) is an important component of the inner mitochondrial membrane where it constitutes about 20% of the total lipid composition. It is essential for the optimal function of numerous enzymes that are involved in mitochondrial energy metabolism (Wikipedia). Cardiolipin biosynthesis occurs mainly in the mitochondria, but there also exists an alternative synthesis route for CDP-diacylglycerol that takes place in the endoplasmic reticulum. This second route may supplement this pathway. All membrane-localized enzymes are coloured dark green in the image. First, dihydroxyacetone phosphate (or glycerone phosphate) from glycolysis is used by the cytosolic enzyme glycerol-3-phosphate dehydrogenase [NAD(+)] to synthesize sn-glycerol 3-phosphate. Second, the mitochondrial outer membrane enzyme glycerol-3-phosphate acyltransferase esterifies an acyl-group to the sn-1 position of sn-glycerol 3-phosphate to form 1-acyl-sn-glycerol 3-phosphate (lysophosphatidic acid or LPA). Third, the enzyme 1-acyl-sn-glycerol-3-phosphate acyltransferase converts LPA into phosphatidic acid (PA or 1,2-diacyl-sn-glycerol 3-phosphate) by esterifying an acyl-group to the sn-2 position of the glycerol backbone. PA is then transferred to the inner mitochondrial membrane to continue cardiolipin synthesis. Fourth, magnesium-dependent phosphatidate cytidylyltransferase catalyzes the conversion of PA into CDP-diacylglycerol. Fifth, CDP-diacylglycerol--glycerol-3-phosphate 3-phosphatidyltransferase synthesizes phosphatidylglycerophosphate (PGP). Sixth, phosphatidylglycerophosphatase and protein-tyrosine phosphatase dephosphorylates PGP to form phosphatidylglycerol (PG). Last, cardiolipin synthase catalyzes the synthesis of cardiolipin by transferring a phosphatidyl group from a second CDP-diacylglycerol to PG. It requires a divalent metal cation cofactor.

## Reactions among these elements
1. Dihydroxyacetone phosphate + NADH => Glycerol 3-phosphate + NAD; enzyme: Glycerol-3-phosphate dehydrogenase [NAD(+)], cytoplasmic (Gpd1)
2. Linoleoyl-CoA + Glycerol 3-phosphate => Coenzyme A + LysoPA(18:2(9Z,12Z)/0:0); enzyme: Glycerol-3-phosphate acyltransferase (Gpam), glycerol-3-phosphate acyltransferase

## Proteins
Glycerol-3-phosphate dehydrogenase [NAD(+)], cytoplasmic (Gpd1, P13707); Glycerol-3-phosphate dehydrogenase [NAD(+)], cytoplasmic (Gpd1, Q5DTS5); 1-Acyl-sn-glycerol-3-phosphate acyltransferase epsilon (Agpat5, Q9D1E8); 1-acyl-sn-glycerol-3-phosphate acyltransferase epsilon (Agpat5, Q8CGN6); Phosphatidate cytidylyltransferase 2 (Cds2, Q99L43); Phosphatidate cytidylyltransferase 2 (Cds2, Q6NSU1); CDP-diacylglycerol--glycerol-3-phosphate 3-phosphatidyltransferase, mitochondrial (Pgs1, Q8BHF7); CDP-diacylglycerol--glycerol-3-phosphate 3-phosphatidyltransferase, mitochondrial (Pgs1, Q8R4R7); Phosphatidylglycerophosphatase and protein-tyrosine phosphatase 1 (Ptpmt1, Q66GT5); Phosphatidylglycerophosphatase and protein-tyrosine phosphatase 1 (Ptpmt1, Q9D622); Glycerol-3-phosphate acyltransferase; Cardiolipin synthase

## Genes in the diagram
Gpam, Crls1

## Metabolites
Coenzyme A; Cytidine monophosphate; Cytidine triphosphate; Dihydroxyacetone phosphate; Glycerol 3-phosphate; Hydrogen Ion; Linoleoyl-CoA; LysoPA(18:2(9Z,12Z)/0:0); NAD; NADH; PA(18:2(9Z,12Z)/14:0); PG(16:0/16:0); Phosphate; Pyrophosphate; Tetradecanoyl-CoA ; Water